AGORA 1.03 Eubacterium rectale ATCC 33656: Histidine metabolism
Organism: Eubacterium rectale ATCC 33656
12 reactions and 13 genes.

- ATP + 5-Phospho-alpha-D-ribose 1-diphosphate => Diphosphate + 1-(5-Phosphoribosyl)-ATP in the cytosol. ATP phosphoribosyltransferase (EC 2.4.2.17), encoded by 657318.4.peg.1043 and 657318.4.peg.1044.
- H2O + 1-(5-Phosphoribosyl)-ATP => H+ + Diphosphate + 1-(5-Phosphoribosyl)-AMP in the cytosol. phosphoribosyl-ATP pyrophosphatase (EC 3.6.1.31), encoded by 515619.16.peg.1525 and 515619.16.peg.1525.
- H2O + 1-(5-Phosphoribosyl)-AMP => 1-(5-Phosphoribosyl)-5-[(5-phosphoribosylamino)methylideneamino]imidazole-4-carboxamide in the cytosol. phosphoribosyl-AMP cyclohydrolase (EC 3.5.4.19), encoded by 515619.16.peg.1525 and 515619.16.peg.1525.
- 1-(5-Phosphoribosyl)-5-[(5-phosphoribosylamino)methylideneamino]imidazole-4-carboxamide <=> 5-[(5-phospho-1-deoxyribulos-1-ylamino)methylideneamino]-1-(5-phosphoribosyl)imidazole-4-carboxamide in the cytosol. 1-(5-phosphoribosyl)-5-[(5-phosphoribosylamino)methylideneamino)imidazole-4-carboxamide isomerase (EC 5.3.1.16), encoded by 515619.16.peg.2319.
- L-glutamine + 5-[(5-phospho-1-deoxyribulos-1-ylamino)methylideneamino]-1-(5-phosphoribosyl)imidazole-4-carboxamide => 5-Amino-1-(5-Phospho-D-ribosyl)imidazole-4-carboxamide + D-erythro-1-(Imidazol-4-yl)glycerol 3-phosphate + L-glutamate(1-) + H+ in the cytosol. Imidazole-glycerol-3-phosphate synthase (EC 2.4.2.-, 4.1.3.-, 4.3.2.), encoded by 657318.4.peg.3090 or 657318.4.peg.736.
- D-erythro-1-(Imidazol-4-yl)glycerol 3-phosphate => H2O + 3-(Imidazol-4-yl)-2-oxopropyl phosphate in the cytosol. imidazoleglycerol-phosphate dehydratase (EC 4.2.1.19), encoded by 657318.4.peg.1046.
- 2-Oxoglutarate + L-Histidinol phosphate <=> L-glutamate(1-) + 3-(Imidazol-4-yl)-2-oxopropyl phosphate in the cytosol. Histidinol-phosphate aminotransferase (EC 2.6.1.9), encoded by 657318.4.peg.2180.
- H2O + L-Histidinol phosphate => L-Histidinol + phosphate in the cytosol. histidinol-phosphatase (EC 3.1.3.15), encoded by 657318.4.peg.2312 or 657318.4.peg.683.
- H2O + L-Histidinol + 2 NAD+ => 3 H+ + L-histidine + 2 NADH in the cytosol. histidinol dehydrogenase (EC 1.1.1.23), encoded by 657318.4.peg.1045.
- L-Histidinol + NAD+ <=> H+ + L-Histidinal + NADH in the cytosol. L-histidinol:NAD+ oxidoreductase, encoded by 515619.16.peg.1523.
- H2O + L-Histidinal + NAD+ => 2 H+ + L-histidine + NADH in the cytosol. L-histidinal:NAD+ oxidoreductase, encoded by 515619.16.peg.1523.
- H2O + Indole-3-acetamide => indole-3-acetate + Ammonium in the cytosol. iad[c] amidohydrolase, encoded by 515619.16.peg.3040.

Genes: 657318.4.peg.1043, 657318.4.peg.1044, 657318.4.peg.1045, 515619.16.peg.1523, 657318.4.peg.2312, 657318.4.peg.683, 657318.4.peg.2180, 657318.4.peg.3090, 657318.4.peg.736, 657318.4.peg.1046, 515619.16.peg.3040, 515619.16.peg.1525, 515619.16.peg.2319